One subsystem of Pseudoalteromonas_haloplanktis_TAC125_SEED_model (yw595/SEED), a genome-scale metabolic model of Pseudoalteromonas translucida TAC125: 6 reactions and 9 genes.

reaction | equation | compartment | EC | gene rule | PMID
2-Phospho-D-glycerate 2,3-phosphomutase | 2-Phospho-D-glycerate <=> 3-Phosphoglycerate | cytosol | 5.4.2.4 | peg.350 | -
ATP:3-phospho-D-glycerate 1-phosphotransferase | ATP + H+ + 3-Phosphoglycerate <=> ADP + 1,3-Bisphospho-D-glycerate | cytosol | 2.7.2.3 | peg.567 | -
D-Glyceraldehyde-3-phosphate:NAD+ oxidoreductase(phosphorylating) | NAD + Phosphate + Glyceraldehyde3-phosphate <=> NADH + 1,3-Bisphospho-D-glycerate | cytosol | 1.2.1.13 | (peg.1675) or (peg.3031) | -
D-Glyceraldehyde-3-phosphate:NADP+ oxidoreductase(phosphorylating) | NADPH + 1,3-Bisphospho-D-glycerate => NADP + Phosphate + Glyceraldehyde3-phosphate | cytosol | 1.2.1.12 | peg.2065 | -
2-Phospho-D-glycerate hydro-lyase | 2-Phospho-D-glycerate <=> H2O + Phosphoenolpyruvate | cytosol | 4.2.1.11 | peg.807 | -
D-Fructose-1,6-bisphosphate 1-phosphohydrolase | H2O + D-fructose-1,6-bisphosphate => Phosphate + H+ + D-fructose-6-phosphate | cytosol | 3.1.3.11 | (peg.1134) or (peg.3474) or (peg.446) | -

Subsystem: Glycolysis and Gluconeogenesis